C5-Branched dibasic acid metabolism in Candidatus Kinetoplastibacterium blastocrithidii TCC012E
Subsystem of Path2Models BMID000000142680, a genome-scale metabolic model of Candidatus Kinetoplastibacterium blastocrithidii TCC012E. It holds 5 reactions and 7 genes.
The model assigns no subsystems; reactions are grouped by the KEGG pathway of their KEGG reaction, so a group may be only a fragment of its pathway. Arrows are two-way because the pipeline did not curate directions.

reaction | equation | compartment | EC | gene rule | PMID
R03898 | H2O + citraconate(2-) ⇌ D-erythro-3-methylmalate(2-) | intracellular | 4.2.1.35 | BCUE_0451 or BCUE_0452 | -
(2R,3S)-3-methylmalate:NAD+ oxidoreductase | NADH(2-) + CO(2) + 2-oxobutanoate ⇌ D-erythro-3-methylmalate(2-) + NAD(+) | intracellular | 1.1.1.85, 1.1.1.n5 | BCUE_0453 | -
(R)-2-Methylmalate hydro-lyase | H2O + citraconate(2-) ⇌ D-citramalate(2-) | intracellular | 4.2.1.35 | BCUE_0451 or BCUE_0452 | -
pyruvate:pyruvate acetaldehydetransferase (decarboxylating) | H(+) + 2 pyruvate ⇌ CO(2) + 2-acetyllactate | intracellular | 2.2.1.6, 4.1.3.18 | BCUE_0789 or BCUE_0790 | -
Itaconate:CoA ligase (ADP-forming) | CoA + itaconate(2-) + ATP ⇌ itaconyl-CoA(5-) + ADP + phosphate | intracellular | 6.2.1.5 | BCUE_0442 or BCUE_0443 | -